De Novo Triacylglycerol Biosynthesis TG(16:0/16:0/20:2(11Z,14Z)) (SMP0089145, PW090165)

Organism: Rattus norvegicus
Category: Metabolite Pathway / Metabolic

Description:
A triglyceride (TG, triacylglycerol, TAG, or triacylglyceride) is an ester derived from glycerol and three fatty acids. Triglycerides are the main constituents of body fat in humans and other animals, as well as vegetable fat. They are also present in the blood to enable the bidirectional transference of adipose fat and blood glucose from the liver, and are a major component of human skin oils (Wikipedia). De novo biosynthesis of triglycerides is also known as the phosphatidic acid pathway, and it is mainly associated with the liver and adipose tissue. All membrane-localized enzymes are coloured dark green in the image. First, dihydroxyacetone phosphate (or glycerone phosphate) from glycolysis is used by the cytosolic enzyme glycerol-3-phosphate dehydrogenase [NAD(+)] to synthesize sn-glycerol 3-phosphate. Second, the mitochondrial outer membrane enzyme glycerol-3-phosphate acyltransferase esterifies an acyl-group to the sn-1 position of sn-glycerol 3-phosphate to form 1-acyl-sn-glycerol 3-phosphate (lysophosphatidic acid or LPA). The next three steps are localized to the endoplasmic reticulum membrane. The enzyme 1-acyl-sn-glycerol-3-phosphate acyltransferase converts LPA into phosphatidic acid (1,2-diacyl-sn-glycerol 3-phosphate) by esterifying an acyl-group to the sn-2 position of the glycerol backbone. Next, magnesium-dependent phosphatidate phosphatase catalyzes the conversion of phosphatidic acid into diacylglycerol. Last, the enzyme diacylglycerol O-acyltransferase synthesizes triacylglycerol from diacylglycerol and a fatty acyl-CoA.

Reactions and transport:
1. NADH + Dihydroxyacetone phosphate + Hydrogen Ion => NAD + Glycerol 3-phosphate; catalysed by Glycerol-3-phosphate dehydrogenase [NAD(+)], cytoplasmic (Gpd1l)
2. Palmityl-CoA + Glycerol 3-phosphate => Coenzyme A + LPA(16:0/0:0); catalysed by Glycerol-3-phosphate acyltransferase 2, mitochondrial (Gpat2)
3. Transport: LPA(16:0/0:0) [Mitochondrial Outer Membrane] => LPA(16:0/0:0) [Endoplasmic Reticulum Membrane]
4. Palmityl-CoA + LPA(16:0/0:0) => Coenzyme A + PA(16:0/16:0); catalysed by 1-acylglycerol-3-phosphate O-acyltransferase 1
5. Water + PA(16:0/16:0) => DG(16:0/16:0/0:0) + Phosphate; catalysed by Lipin 2
6. Eicosadienoyl-CoA + DG(16:0/16:0/0:0) => Coenzyme A + TG(16:0/16:0/20:2(11Z,14Z)); catalysed by Diacylglycerol O-acyltransferase (Dgat1)

Linked pathways:
Glycolysis via Dihydroxyacetone phosphate

Proteins:
Glycerol-3-phosphate dehydrogenase [NAD(+)] (Gpd1l, D3ZAP9); Glycerol-3-phosphate acyltransferase 2, mitochondrial (Gpat2, D3ZI76); 1-acylglycerol-3-phosphate O-acyltransferase 1; Lipin 2; Diacylglycerol O-acyltransferase 1 (Dgat1, Q9ERM3)

Metabolites:
Coenzyme A; DG(16:0/16:0/0:0); Dihydroxyacetone phosphate; Eicosadienoyl-CoA; Glycerol 3-phosphate; Hydrogen Ion; LPA(16:0/0:0); NAD; NADH; PA(16:0/16:0); Palmityl-CoA; Phosphate; TG(16:0/16:0/20:2(11Z,14Z)); Water

References:
PMID 15057822, PMID 22673903